# Cardiolipin Biosynthesis CL(i-13:0/i-22:0/a-25:0/i-19:0) (SMP0060283, PW061233)

Organism: Homo sapiens
Category: Disease

## Summary
Cardiolipin (CL) is an important component of the inner mitochondrial membrane where it constitutes about 20% of the total lipid composition. It is essential for the optimal function of numerous enzymes that are involved in mitochondrial energy metabolism. (Wikipedia) Cardiolipin biosynthesis occurs mainly in the mitochondria, but there also exists an alternative synthesis route for CDP-diacylglycerol that takes place in the endoplasmic reticulum. This second route may supplement this pathway. All membrane-localized enzymes are coloured dark green in the image. First, dihydroxyacetone phosphate (or glycerone phosphate) from glycolysis is used by the cytosolic enzyme glycerol-3-phosphate dehydrogenase [NAD(+)] to synthesize sn-glycerol 3-phosphate. Second, the mitochondrial outer membrane enzyme glycerol-3-phosphate acyltransferase esterifies an acyl-group to the sn-1 position of sn-glycerol 3-phosphate to form 1-acyl-sn-glycerol 3-phosphate (lysophosphatidic acid or LPA). Third, the enzyme 1-acyl-sn-glycerol-3-phosphate acyltransferase converts LPA into phosphatidic acid (PA or 1,2-diacyl-sn-glycerol 3-phosphate) by esterifying an acyl-group to the sn-2 position of the glycerol backbone. PA is then transferred to the inner mitochondrial membrane to continue cardiolipin synthesis. Fourth, magnesium-dependent phosphatidate cytidylyltransferase catalyzes the conversion of PA into CDP-diacylglycerol. Fifth, CDP-diacylglycerol--glycerol-3-phosphate 3-phosphatidyltransferase synthesizes phosphatidylglycerophosphate (PGP). Sixth, phosphatidylglycerophosphatase and protein-tyrosine phosphatase dephosphorylates PGP to form phosphatidylglycerol (PG). Last, cardiolipin synthase catalyzes the synthesis of cardiolipin by transferring a phosphatidyl group from a second CDP-diacylglycerol to PG. It requires a divalent metal cation cofactor. Newly synthesized cardiolipins undergo remodeling, a process carried out by the enzyme tafazzin. A mutated tafazzin gene disrupts this post-synthetic remodeling and causes Barth syndrome (BTHS), an X-linked human disease (PMID: 16973164). BTHS patients seem to lack acyl specificity and consequently, many potential cardiolipin species can exist (PMID: 16226238).

## Proteins
Phosphatidate cytidylyltransferase 2 (CDS2, O95674); Cardiolipin synthase (CRLS1, Q9UJA2); CDP-diacylglycerol--glycerol-3-phosphate 3-phosphatidyltransferase, mitochondrial (PGS1, Q32NB8); Glycerol-3-phosphate acyltransferase 1, mitochondrial (GPAM, Q9HCL2); Glycerol-3-phosphate dehydrogenase [NAD(+)], cytoplasmic (GPD1, P21695); Phosphatidylglycerophosphatase and protein-tyrosine phosphatase 1 (PTPMT1, Q8WUK0); 1-acyl-sn-glycerol-3-phosphate acyltransferase epsilon (AGPAT5, Q9NUQ2)

## Metabolites
CDP-DG(a-25:0/i-19:0); CDP-DG(i-13:0/i-22:0); CL(i-13:0/i-22:0/a-25:0/i-19:0); Coenzyme A; Cytidine monophosphate; Cytidine triphosphate; Dihydroxyacetone phosphate; Glycerol 3-phosphate; Hydrogen Ion; Isodocosanoyl-CoA; Isotridecanoyl-CoA; LPA(i-13:0/0:0); NAD; NADH; PA(i-13:0/i-22:0); PG(i-13:0/i-22:0); PGP(i-13:0/i-22:0); Phosphate; Pyrophosphate; Water

## Reactions and transport
1. NADH + Dihydroxyacetone phosphate + Hydrogen Ion => NAD + Glycerol 3-phosphate; catalysed by Glycerol-3-phosphate dehydrogenase [NAD(+)], cytoplasmic (GPD1)
2. Isotridecanoyl-CoA + Glycerol 3-phosphate => Coenzyme A + LPA(i-13:0/0:0); catalysed by Glycerol-3-phosphate acyltransferase 1, mitochondrial (GPAM)
3. LPA(i-13:0/0:0) + Isodocosanoyl-CoA => Coenzyme A + PA(i-13:0/i-22:0); catalysed by 1-acyl-sn-glycerol-3-phosphate acyltransferase epsilon (AGPAT5)
4. Cytidine triphosphate + PA(i-13:0/i-22:0) => CDP-DG(i-13:0/i-22:0) + Pyrophosphate; catalysed by Phosphatidate cytidylyltransferase 2 (CDS2); EC 2.7.7.41
5. CDP-DG(i-13:0/i-22:0) + Glycerol 3-phosphate => Cytidine monophosphate + PGP(i-13:0/i-22:0); catalysed by CDP-diacylglycerol--glycerol-3-phosphate 3-phosphatidyltransferase, mitochondrial (PGS1); EC 2.7.8.5
6. Water + PGP(i-13:0/i-22:0) => PG(i-13:0/i-22:0) + Phosphate; catalysed by Phosphatidylglycerophosphatase and protein-tyrosine phosphatase 1 (PTPMT1)
7. PG(i-13:0/i-22:0) + CDP-DG(a-25:0/i-19:0) => Cytidine monophosphate + CL(i-13:0/i-22:0/a-25:0/i-19:0); catalysed by Cardiolipin synthase (CRLS1)

## Linked pathways
Glycolysis via Dihydroxyacetone phosphate

## References
PMID 16678169, PMID 21173190, PMID 22409430, PMID 18238778, PMID 16460752, PMID 24549054, PMID 7772607, PMID 14702039, PMID 17974005